Miscellaneous in Escherichia coli HM26
Subsystem of AGORA2 Escherichia coli HM26, a genome-scale metabolic model of Escherichia coli HM26, version 2.01. It holds 15 reactions and 29 genes.

1. ADP:alpha-D-aldose-1-phosphate adenylyltransferase
   ADP + beta-L-Aldose 1-phosphate ⇌ ADP-aldose + phosphate  (cytosol)
   Genes: WP_001551550.1

2. Amide hydrolase
   Amide + H2O ⇌ R total + Ammonium  (cytosol)
   Genes: HM26_RS20820 or WP_001550389.1

3. cyclic 2,3-diphosphoglycerate synthase
   2,3-bisphosphonato-D-glycerate(5-) + ATP + H+ ⇌ ADP + Cyclic 2,3-bisphospho-D-glycerate + phosphate  (cytosol)
   Genes: HM26_RS15065 or WP_001219242.1

4. D-Glyceraldehyde 3-phosphate phosphatase
   L-arginine + Glyceraldehyde 3-phosphate ⇌ H+ + L-N2-(2-Carboxyethyl)arginine + phosphate  (cytosol)
   Genes: WP_000357259.1 or HM26_RS08980

5. Carboxylic Acid Dissociation, EC 4.2.1.1
   CO2 + H2O ⇌ H+ + Bicarbonate  (cytosol)
   Genes: HM26_RS01675 or WP_001595377.1 or WP_000651599.1 or HM26_RS18590

6. Peptidylproline Cis-Trans-Isomerase, EC 5.2.1.8
   Peptidylproline-(Omega=0) ⇌ Peptidylproline-(Omega=180)  (cytosol)
   Genes: WP_000861334.1

7. Aminoacyl-tRNA Aminoacylhydrolase, EC 3.1.1.29
   N-Substituted-Aminoacyl-tRNA + H2O → N-Substituted-Amino-Acid + tRNA  (cytosol)
   Genes: HM26_RS14130

8. alcohol:NAD+ oxidoreductase
   2-Hydroxymethylnaphthalene + NAD+ ⇌ 2-Naphthaldehyde + H+ + NADH  (cytosol)
   Genes: HM26_RS00335 or HM26_RS16050 or HM26_RS25110 or HM26_RS18525 or HM26_RS20585 or WP_001058802.1 or HM26_RS24325 or WP_001314371.1 or WP_000645205.1

9. alcohol:NAD+ oxidoreductase
   1-Hydroxymethylnaphthalene + NAD+ ⇌ 1-Naphthaldehyde + H+ + NADH  (cytosol)
   Genes: HM26_RS25110 or HM26_RS00335 or HM26_RS16050 or WP_001058802.1 or HM26_RS24325 or HM26_RS18525 or HM26_RS20585 or WP_000645205.1 or WP_001314371.1

10. Orthophosphoric-monoester phosphohydrolase (alkaline optimum)
   H2O + Phosphate monoester ⇌ H+ + alcohol + phosphate  (cytosol)
   Genes: WP_000114258.1

11. NAD+:peptide-diphthamide N-(ADP-D-ribosyl)transferase
   NAD+ + Peptide diphthamide ⇌ H+ + Nicotinamide + Peptide N-(ADP-D-ribosyl)diphthamide  (cytosol)
   Genes: HM26_RS00885 or WP_000477829.1

12. primary_alcohol:NAD+ oxidoreductase
   Primary alcohol + NAD+ ⇌ Aldehyde + H+ + NADH  (cytosol)
   Genes: HM26_RS16050 or HM26_RS00335 or HM26_RS25110 or HM26_RS18525 or HM26_RS20585 or HM26_RS24325 or WP_001058802.1 or WP_001314371.1 or WP_000645205.1

13. [Acetyl-CoA carboxylase] phosphate phosphohydrolase
   [Acetyl-CoA carboxylase] phosphate + H2O ⇌ [Acetyl-CoA carboxylase] + H+ + phosphate  (cytosol)
   Genes: WP_000482901.1

14. Peroxidase (Multiple Substrates), EC 1.11.1.21, 1.11.1.6, 1.11.1.7
   Hydrogen peroxide + methanol → formaldehyde + 2 H2O  (cytosol)
   Genes: (HM26_RS20890 or HM26_RS03190) or (WP_001522834.1 or HM26_RS20890)

15. Secondary_alcohol:NAD+ oxidoreductase
   Secondary alcohol + NAD+ ⇌ H+ + Ketone + NADH  (cytosol)
   Genes: WP_000645205.1 or WP_001314371.1 or HM26_RS25110 or HM26_RS16050 or HM26_RS00335 or HM26_RS24325 or WP_001058802.1 or HM26_RS18525 or HM26_RS20585